Reactions with no subsystem in Bacteroides caccae ATCC 43185
Subsystem of AGORA2 Bacteroides caccae ATCC 43185, a genome-scale metabolic model of Bacteroides caccae ATCC 43185, version 2.01. It holds 13 reactions and 3 genes.

reaction | equation | compartment | EC | gene rule | PMID
ATP synthase (four protons for one ATP), periplasmatic | ADP [cytosol] + 4 H+ [periplasm] + phosphate [cytosol] → ATP [cytosol] + H2O [cytosol] + 3 H+ [cytosol] | several | - | - | -
cytochrome oxidase bd (ubiquinol-8: 2 protons), periplasmatic | 2 H+ [cytosol] + 0.5 O2 [cytosol] + Ubiquinol-8 [cytosol] → H2O [cytosol] + 2 H+ [periplasm] + Ubiquinone-8 [cytosol] | several | - | - | -
hydrogen:ferredoxin oxidoreductase | Reduced ferredoxin → Oxidized ferredoxin + Hydrogen | cytosol | 1.12.7.2 | - | -
hydrogenase (ubiquinone-8: 2 protons), periplasmatic | Hydrogen [cytosol] + 2 H+ [cytosol] + Ubiquinone-8 [cytosol] → 2 H+ [periplasm] + Ubiquinol-8 [cytosol] | several | - | - | -
NADH dehydrogenase (ubiquinone-8 ) | H+ + NADH + Ubiquinone-8 → NAD+ + Ubiquinol-8 | cytosol | 1.6.5.3 | 411901.7.peg.2748 or 411901.7.peg.329 | -
NADH dehydrogenase (ubiquinone-8 & 3.5 protons), periplasmatic | 4.5 H+ [cytosol] + NADH [cytosol] + Ubiquinone-8 [cytosol] → 3.5 H+ [periplasm] + NAD+ [cytosol] + Ubiquinol-8 [cytosol] | several | - | - | -
NADH dehydrogenase (demethylmenaquinone-8 & 0 protons) | 2-Demethylmenaquinone 8 + H+ + NADH → 2-Demethylmenaquinol 8 + NAD+ | cytosol | 1.6.5.3 | 411901.7.peg.2748 or 411901.7.peg.329 | -
Ammonia-forming cytochrome c nitrite reductase, periplasmic (Ubiquinol), periplasmatic | 2 H+ [periplasm] + Nitrite [periplasm] + 3 Ubiquinol-8 [cytosol] → 2 H2O [periplasm] + Ammonium [periplasm] + 3 Ubiquinone-8 [cytosol] | several | - | - | -
Cytochrome c nitrite reductase | 6 Ferricytochrome c + 2 H2O + Ammonium ⇌ 6 Ferrocytochrome C + 8 H+ + Nitrite | cytosol | 1.7.2.2 | 411901.7.peg.2301 | -
biomass536 | 0.0078094 acyl carrier protein + 0.029088 Peptidoglycan polymer (n subunits) + 0.50006 L-alanine + 0.0078094 S-Adenosyl-L-methionine + 0.28827 L-arginine + 0.23468 L-asparagine + 0.23468 L-aspartate + 40.1701 ATP + 0.0078094 calcium(2+) + 0.0078094 Chloride + 0.0078094 CoA + 0.0078094 Co2+ + 0.029088 core oligosaccharide lipid A + 0.12988 CTP + 0.0078094 Cu2+ + 0.08898 L-cysteine + 0.011747 dATP + 0.011747 dCTP + 0.011747 dGTP + DNA replication + 0.02504 dTDP-L-rhamnose + 0.011747 dTTP + 0.0078094 FAD + 0.0078094 Fe2+ + 0.0078094 Fe3+ + 0.25601 L-glutamine + 0.25601 L-glutamate + 0.5958 Glycine + 0.2091 GTP + 34.7965 H2O + 0.092623 L-histidine + 0.28255 L-isoleucine + 0.0078094 potassium + 0.02504 KDO(2)-lipid IV(A) with laurate + 0.43866 L-leucine + 0.33355 L-lysine + 0.14934 L-methionine + 0.0078094 magnesium + 0.0078094 Mn2+ + 0.0078094 NAD+ + 0.0078094 NADP+ + 0.18056 L-phenylalanine + 0.21543 L-proline + Protein biosynthesis + 0.0078094 Pyridoxal 5-phosphate + 0.0078094 Riboflavin + RNA transcription + 0.2097 L-serine + 0.0078094 sulfate + 0.24665 L-threonine + 0.055157 L-tryptophan + 0.13425 L-tyrosine + 0.029088 Undecaprenyl diphosphate + 0.14027 UTP + 0.4116 L-valine + 0.0078094 Zinc → 0.029088 Peptidoglycan polymer (n-1 subunits) + 40 ADP + 0.0078094 apoprotein + Produced biomass + 40 H+ + 39.9922 phosphate + 0.6024 Diphosphate | cytosol | - | - | -
cytochrome oxidase bd (menaquinol-8: 2 protons), periplasmatic | 2 H+ [cytosol] + Menaquinol 8 [cytosol] + 0.5 O2 [cytosol] → H2O [cytosol] + 2 H+ [periplasm] + Menaquinone 8 [cytosol] | several | - | - | -
NADH dehydrogenase (menaquinone-8 & 0 protons) | H+ + Menaquinone 8 + NADH → Menaquinol 8 + NAD+ | cytosol | 1.6.5.3 | 411901.7.peg.2748 or 411901.7.peg.329 | -
Ammonia-forming cytochrome c nitrite reductase, periplasmic (Menaquinol), periplasmatic | 2 H+ [periplasm] + 3 Menaquinol 8 [cytosol] + Nitrite [periplasm] → 2 H2O [periplasm] + 3 Menaquinone 8 [cytosol] + Ammonium [periplasm] | several | - | - | -

Genes: 411901.7.peg.2748, 411901.7.peg.329, 411901.7.peg.2301